One subsystem of AGORA2 Streptococcus intermedius F0413, a genome-scale metabolic model of Streptococcus intermedius F0413, version 2.01: 3 reactions and 5 genes.

reaction | equation | compartment | EC | gene rule | PMID
glucosyltransferase III (LPS core synthesis) | glucosyl-galactosyl-glucosyl-inner core oligosaccharide lipid A + UDPglucose → glucosyl-glucosyl-galactosyl-glucosyl-inner core oligosaccharide lipid A + H+ + UDP | cytosol | 2.4.1.- | HMPREF9177_RS00100 or HMPREF9177_RS00095 | -
3-deoxy-manno-octulosonate cytidylyltransferase | CTP + 3-Deoxy-D-manno-2-octulosonate → CMP-3-deoxy-D-manno-octulosonate + Diphosphate | cytosol | 2.7.7.38 | DQN42_RS08270 or HMPREF9177_RS05805 | -
dTDP-4-dehydrorhamnose reductase, reversible | dTDP-4-dehydro-6-deoxy-L-mannose(2-) + H+ + NADPH ⇌ dTDP-L-rhamnose + NADP+ | cytosol | 1.1.1.133 | HMPREF9177_RS03235 or HMPREF9177_RS03235 | -

Genes: HMPREF9177_RS00100, HMPREF9177_RS00095, DQN42_RS08270, HMPREF9177_RS05805, HMPREF9177_RS03235

Subsystem: Lipopolysaccharide biosynthesis